One subsystem of BC05_53 (blhansen/GEM_method_review), a genome-scale metabolic model of an organism or community that the file does not name: 9 reactions and 10 genes.
The model file names no subsystems; reactions are grouped by the subsystem or pathway that their identifiers have in BiGG, VMH, KEGG or MetaCyc, so a group may be only a fragment of its pathway.

1. Gamma-glutamylcysteine synthetase, EC 6.3.2.2
   ATP(4-) + L-cysteine + L-glutamate(1-) => ADP(3-) + L-gamma-glutamyl-L-cysteinate(1-) + H+ + phosphate  (cytoplasm)
   Genes: HGNC:4311 and HGNC:4312

2. porphobilinogen synthase, EC 4.2.1.24
   2 5-aminolevulinic acid => 2 H2O + H+ + porphobilinogen(1-)  (cytoplasm)
   Genes: HGNC:395

3. hydroxymethylbilane synthase, EC 2.5.1.61, 4.3.1.8
   H2O + 4 porphobilinogen(1-) => preuroporphyrinogen(8-) + 4 ammonium  (cytoplasm)
   Genes: HGNC:4982

4. uroporphyrinogen-III synthase, EC 4.2.1.75
   preuroporphyrinogen(8-) => H2O + uroporphyrinogen III(8-)  (cytoplasm)
   Genes: HGNC:12592

5. uroporphyrinogen decarboxylase (uroporphyrinogen III), EC 4.1.1.37
   4 H+ + uroporphyrinogen III(8-) => 4 CO2 + coproporphyrinogen III(4-)  (cytoplasm)
   Genes: HGNC:12591

6. coproporphyrinogen oxidase (O2 required), EC 1.3.3.3
   coproporphyrinogen III(4-) + 2 H+ + dioxygen => 2 CO2 + 2 H2O + protoporphyrinogen(2-)  (cytoplasm)
   Genes: HGNC:2321

7. isopentenyl-diphosphate D-isomerase, EC 5.3.3.2
   isopentenyl diphosphate(3-) <=> prenyl diphosphate(3-)  (cytoplasm)
   Genes: HGNC:23487 or HGNC:5387

8. dimethylallyltranstransferase, EC 2.5.1.1
   prenyl diphosphate(3-) + isopentenyl diphosphate(3-) => geranyl diphosphate(3-) + diphosphate(3-)  (cytoplasm)
   Genes: HGNC:4249

9. geranyltranstransferase, EC 2.5.1.10
   geranyl diphosphate(3-) + isopentenyl diphosphate(3-) => 2-trans,6-trans-farnesyl diphosphate(3-) + diphosphate(3-)  (cytoplasm)
   Genes: HGNC:4249

Subsystem: Cofactor and Prosthetic Group Biosynthesis